1496.5990.PATRIC.KEGGprot.bhi (csbl/cdifficile_diet_interactions): Galactose metabolism
Organism: an organism or community that the file does not name
13 reactions and 37 genes.
The model file names no subsystems; reactions are grouped by the subsystem or pathway that their identifiers have in BiGG, VMH, KEGG or MetaCyc, so a group may be only a fragment of its pathway.
The model names genes by KEGG entries, such as erm:EYR00_14535. These are probably homologs, not this organism's own genes.

1. Protein-N(pai)-phosphohistidine:sugar N(pai)-phosphotransferase, EC 2.7.1.69
   beta-Lactose + Protein N-pros-phosphohistidine <=> Lactose-6-phosphate + Protein histidine  (cytosol)
   Genes: erm:EYR00_14535 or sri:SELR_04240 or str:Sterm_3458 or str:Sterm_3457 or sagq:EP23_06705 or cbv:U729_2187 or csb:CLSA_c41100 or san:gbs1330 or roc:HF520_11835 or sll:SLITO_v1c06890 or lalw:BTM29_10595 or cia:BEN51_10670 or lalw:BTM29_01690

2. Protein-N(pai)-phosphohistidine:sugar N(pai)-phosphotransferase, EC 2.7.1.69
   Dulcose + Protein N-pros-phosphohistidine <=> Galactitol 1-phosphate + Protein histidine  (cytosol)
   Genes: cdf:CD630_22820 or cdf:CD630_00410 or cdf:CD630_10830 or cdc:CD196_2136 or cdf:CD630_23270 or cdc:CD196_2168 or cdf:CD630_22800 or cdf:CD630_23260 or cdc:CD196_0043 or toc:Toce_1446 or cdf:CD630_00430

3. Protein-N(pai)-phosphohistidine:N-Acetyl-D-galactosamine N(pai)-phosphotransferase, EC 2.7.1.69
   N-Acetyl-beta-D-galactosamine + Protein N-pros-phosphohistidine <=> N-Acetyl-D-galactosamine 6-phosphate + Protein histidine  (cytosol)
   Genes: arf:AR1Y2_0555 or stea:C0679_02715

4. ATP:D-tagatose-6-phosphate 1-phosphotransferase, EC 2.7.1.11, 2.7.1.144, 2.7.1.56
   D-Tagatose 6-phosphate + ATP <=> D-Tagatose 1,6-biphosphate + ADP + H+  (cytosol)
   Genes: cdf:CD630_34510 or cdf:CD630_31100 or cdf:CD630_33950 or pdc:CDIF630_03359

5. D-Tagatose 1,6-Bisphosphate D-Glyceraldehyde-3-Phosphate-Lyase (Glycerone-Phosphate-Forming), EC 4.1.2.40
   D-Tagatose 1,6-biphosphate <=> Glycerone-phosphate + Glyceraldehyde3-phosphate  (cytosol)
   Genes: cdc:CD196_3224 or lgo:JCM16774_0618 or cdf:CD630_30740

6. CTP:D-Tagatose 6-phosphate 1-phosphotransferase, EC 2.7.1.11
   CTP + D-Tagatose 6-phosphate <=> CDP + H+ + D-Tagatose 1,6-biphosphate  (cytosol)
   Genes: cdf:CD630_33950 or pdc:CDIF630_03359

7. ITP:D-Tagatose 6-phosphate 1-phosphotransferase, EC 2.7.1.11
   ITP + D-Tagatose 6-phosphate <=> H+ + IDP + D-Tagatose 1,6-biphosphate  (cytosol)
   Genes: cdf:CD630_33950 or pdc:CDIF630_03359

8. UTP:D-Tagatose 6-phosphate 1-phosphotransferase, EC 2.7.1.11
   UTP + D-Tagatose 6-phosphate <=> UDP + H+ + D-Tagatose 1,6-biphosphate  (cytosol)
   Genes: cdf:CD630_33950 or pdc:CDIF630_03359

9. Sucrose Alpha-Glucohydrolase, EC 3.2.1.10, 3.2.1.20, 3.2.1.26
   H2O + Sucrose <=> D-Fructose + ALPHA-D-GLUCOSE  (cytosol)
   Genes: bif:N288_07385 or cdc:CD196_1725

10. Stachyose Fructohydrolase, EC 3.2.1.26
   Stachyose + H2O <=> Manninotriose + D-Fructose  (cytosol)
   Genes: cdc:CD196_1725

11. Raffinose Fructohydrolase, EC 3.2.1.26
   Melitose + H2O <=> Melibiose + D-Fructose  (cytosol)
   Genes: cdc:CD196_1725

12. 4-epimerase, EC 5.1.3.2
   UDP-glucose <=> UDP-galactose  (cytosol)
   Genes: cdf:CD630_27140

13. UDPglucose:alpha-D-galactose-1-phosphate uridylyltransferase, EC 2.7.7.12
   D-Galactose 1-phosphate + UDP-glucose <=> UDP-galactose + Glucose-1-phosphate  (cytosol)
   Genes: cdc:CD196_1203

Genes: erm:EYR00_14535, sri:SELR_04240, str:Sterm_3458, str:Sterm_3457, sagq:EP23_06705, cbv:U729_2187, csb:CLSA_c41100, san:gbs1330, roc:HF520_11835, sll:SLITO_v1c06890, lalw:BTM29_10595, cia:BEN51_10670, lalw:BTM29_01690, cdf:CD630_22820, cdf:CD630_00410, cdf:CD630_10830, cdc:CD196_2136, cdf:CD630_23270, cdc:CD196_2168, cdf:CD630_22800, cdf:CD630_23260, cdc:CD196_0043, toc:Toce_1446, cdf:CD630_00430, cdf:CD630_34510, cdf:CD630_31100, cdf:CD630_33950, pdc:CDIF630_03359, cdc:CD196_3224, lgo:JCM16774_0618, cdf:CD630_30740, bif:N288_07385, cdc:CD196_1725, arf:AR1Y2_0555, stea:C0679_02715, cdf:CD630_27140, cdc:CD196_1203